Cardiolipin Biosynthesis CL(20:2(11Z,14Z)/20:2(11Z,14Z)/16:1(9Z)/20:3(11Z,14Z,17Z)) (SMP0246644)

Organism: Homo sapiens
Category: Metabolite Pathway / Metabolic

Description:
Cardiolipin (CL) is an important component of the inner mitochondrial membrane where it constitutes about 20% of the total lipid composition. It is essential for the optimal function of numerous enzymes that are involved in mitochondrial energy metabolism (Wikipedia). Cardiolipin biosynthesis occurs mainly in the mitochondria, but there also exists an alternative synthesis route for CDP-diacylglycerol that takes place in the endoplasmic reticulum. This second route may supplement this pathway. All membrane-localized enzymes are coloured dark green in the image. First, dihydroxyacetone phosphate (or glycerone phosphate) from glycolysis is used by the cytosolic enzyme glycerol-3-phosphate dehydrogenase [NAD(+)] to synthesize sn-glycerol 3-phosphate. Second, the mitochondrial outer membrane enzyme glycerol-3-phosphate acyltransferase esterifies an acyl-group to the sn-1 position of sn-glycerol 3-phosphate to form 1-acyl-sn-glycerol 3-phosphate (lysophosphatidic acid or LPA). Third, the enzyme 1-acyl-sn-glycerol-3-phosphate acyltransferase converts LPA into phosphatidic acid (PA or 1,2-diacyl-sn-glycerol 3-phosphate) by esterifying an acyl-group to the sn-2 position of the glycerol backbone. PA is then transferred to the inner mitochondrial membrane to continue cardiolipin synthesis. Fourth, magnesium-dependent phosphatidate cytidylyltransferase catalyzes the conversion of PA into CDP-diacylglycerol. Fifth, CDP-diacylglycerol--glycerol-3-phosphate 3-phosphatidyltransferase synthesizes phosphatidylglycerophosphate (PGP). Sixth, phosphatidylglycerophosphatase and protein-tyrosine phosphatase dephosphorylates PGP to form phosphatidylglycerol (PG). Last, cardiolipin synthase catalyzes the synthesis of cardiolipin by transferring a phosphatidyl group from a second CDP-diacylglycerol to PG. It requires a divalent metal cation cofactor.

Proteins:
Glycerol-3-phosphate dehydrogenase [NAD(+)], cytoplasmic (GPD1, P21695); 1-Acyl-sn-glycerol-3-phosphate acyltransferase epsilon (AGPAT5, Q9NUQ2); Phosphatidate cytidylyltransferase 2 (CDS2, O95674); CDP-diacylglycerol--glycerol-3-phosphate 3-phosphatidyltransferase, mitochondrial (PGS1, Q32NB8); Phosphatidylglycerophosphatase and protein-tyrosine phosphatase 1 (PTPMT1, Q8WUK0); Cardiolipin synthase (CRLS1, Q9UJA2); Glycerol-3-phosphate acyltransferase

Genes in the diagram:
GPAM

Metabolites:
Coenzyme A; Cytidine monophosphate; Cytidine triphosphate; Dihydroxyacetone phosphate; Eicosadienoyl-CoA; Glycerol 3-phosphate; Hydrogen Ion; LysoPA(20:2(11Z,14Z)/0:0); NAD; NADH; PA(20:2(11Z,14Z)/20:2(11Z,14Z)); PG(16:0/16:0); Phosphate; Pyrophosphate; Water

Reactions among these elements:
1. Dihydroxyacetone phosphate + NADH => Glycerol 3-phosphate + NAD; catalyst: Glycerol-3-phosphate dehydrogenase [NAD(+)], cytoplasmic (GPD1)
2. Eicosadienoyl-CoA + Glycerol 3-phosphate => Coenzyme A + LysoPA(20:2(11Z,14Z)/0:0); catalyst: Glycerol-3-phosphate acyltransferase (GPAM)
3. LysoPA(20:2(11Z,14Z)/0:0) + Eicosadienoyl-CoA => Coenzyme A + PA(20:2(11Z,14Z)/20:2(11Z,14Z)); catalyst: 1-Acyl-sn-glycerol-3-phosphate acyltransferase epsilon

References:
PMID 16678169, PMID 21173190, PMID 22409430, PMID 18238778, PMID 24549054, PMID 7772607, PMID 14702039, PMID 17974005